One subsystem of GEM-MIT1002_Prokka_SEED_model (C-CoMP-STC/GEM-mit1002), a genome-scale metabolic model of Alteromonas macleodii: 7 reactions and 5 genes.
The model file names no subsystems; reactions are grouped by the subsystem or pathway that their identifiers have in BiGG, VMH, KEGG or MetaCyc, so a group may be only a fragment of its pathway.

- H2O + L-1-Lysophosphatidylethanolamine ⇌ Carboxylic acid + Glycerophosphoethanolamine in the cytosol_0. L-2-Lysophosphatidylethanolamine aldehydohydrolase (EC 3.1.1.5), encoded by MIT1002_00479.
- H2O + 2-Lysolecithin ⇌ Carboxylic acid + H+ + Glycerophosphocholine in the cytosol_0. 1-Acyl-sn-glycero-3-phosphocholine acylhydrolase (EC 3.1.1.5), encoded by MIT1002_00479.
- H2O + Glycerophosphocholine → H+ + Glycerol-3-phosphate + Choline in the cytosol_0. sn-Glycero-3-phosphocholine glycerophosphohydrolase (EC 3.1.4.2, 3.1.4.46), encoded by MIT1002_01244 or MIT1002_00492.
- NADP + Glycerol-3-phosphate ⇌ NADPH + H+ + Glycerone-phosphate in the cytosol_0. sn-Glycerol-3-phosphate:NADP+ 2-oxidoreductase (EC 1.1.1.94), encoded by MIT1002_00485.
- NAD + Glycerol-3-phosphate ⇌ NADH + H+ + Glycerone-phosphate in the cytosol_0. sn-Glycerol-3-phosphate:NAD+ 2-oxidoreductase (EC 1.1.1.8, 1.1.1.94), encoded by MIT1002_00485.
- H2O + Glycerophosphoethanolamine → H+ + Glycerol-3-phosphate + Aminoethanol in the cytosol_0. sn-Glycero-3-phosphoethanolamine glycerophosphohydrolase (EC 3.1.4.2, 3.1.4.46), encoded by MIT1002_01244 or MIT1002_00492.
- H+ + ps_BS → CO2 + Phosphatidylethanolamine in the cytosol_0. Phsophatidyl-L-serine carboxy-lyase (EC 4.1.1.65), encoded by MIT1002_00494.

Subsystem: Glycerophospholipid metabolism